Alanine, aspartate and glutamate metabolism in [Clostridium] sp. CAG:411 (metagenomic species pangenome msp_0321)
Subsystem of Gut microbiome atlas model msp_0321, a genome-scale metabolic model of [Clostridium] sp. CAG:411 (metagenomic species pangenome msp_0321). It holds 21 reactions.
The model file names no subsystems; reactions are grouped by the subsystem or pathway that their identifiers have in BiGG, VMH, KEGG or MetaCyc, so a group may be only a fragment of its pathway.

- H2O + 2-Oxoglutaramate → NH3 + 2-Oxoglutarate in the cytosol. 2-Oxoglutaramate amidohydrolase (EC 3.5.1.3), no gene assigned.
- NADPH + 2-Oxoglutarate + L-Glutamine + H+ → NADP + 2 L-Glutamate in the cytosol. L-Glutamate:NADP+ oxidoreductase (transaminating) (EC 1.4.1.13), no gene assigned.
- ATP + NH3 + L-Glutamate → ADP + Phosphate + L-Glutamine + H+ in the cytosol. L-Glutamate:ammonia ligase (ADP-forming) (EC 6.3.1.2), no gene assigned.
- H2O + L-Glutamine → NH3 + L-Glutamate in the cytosol. L-Glutamine amidohydrolase (EC 3.5.1.2, 3.5.1.38, 6.3.5.5), no gene assigned.
- 2-Oxoglutarate + L-Alanine ⇌ Pyruvate + L-Glutamate in the cytosol. L-Alanine:2-oxoglutarate aminotransferase (EC 2.6.1.2), no gene assigned.
- L-Alanine + Glyoxalate ⇌ Pyruvate + Glycine in the cytosol. L-Alanine:glyoxylate aminotransferase (EC 2.6.1.44), no gene assigned.
- NADH + NH3 + Pyruvate + H+ → H2O + NAD + L-Alanine in the cytosol. L-Alanine:NAD+ oxidoreductase (deaminating) (EC 1.4.1.1), no gene assigned.
- L-Glutamate + H+ → CO2 + GABA in the cytosol. L-Glutamate 1-carboxy-lyase (EC 4.1.1.15, 4.1.1.19), no gene assigned.
- 2-Oxoglutarate + GABA ⇌ L-Glutamate + 4-Oxobutanoate in the cytosol. 4-Aminobutanoate:2-oxoglutarate aminotransferase (EC 2.6.1.19), no gene assigned.
- 2-Oxoglutarate + L-Aspartate ⇌ L-Glutamate + Oxaloacetate in the cytosol. L-Aspartate:2-oxoglutarate aminotransferase (EC 2.6.1.1), no gene assigned.
- H2O + ATP + L-Aspartate + L-Glutamine → PPi + AMP + L-Glutamate + L-Asparagine in the cytosol. L-aspartate:L-glutamine amido-ligase (AMP-forming) (EC 6.3.5.4), no gene assigned.
- H2O + L-Asparagine → NH3 + L-Aspartate in the cytosol. L-Asparagine amidohydrolase (EC 3.5.1.1, 3.5.1.38), no gene assigned.
- H2O + O2 + L-Aspartate → NH3 + H2O2 + Oxaloacetate in the cytosol. L-Aspartic acid:oxygen oxidoreductase (deaminating) (EC 1.4.3.2, 1.4.3.16), no gene assigned.
- ATP + NH3 + L-Aspartate → PPi + AMP + L-Asparagine in the cytosol. L-Aspartate:ammonia ligase (AMP-forming) (EC 6.3.1.1), no gene assigned.
- L-Aspartate → NH3 + Fumarate in the cytosol. L-Aspartate ammonia-lyase (EC 3.5.1.38, 4.3.1.1), no gene assigned.
- ATP + L-Aspartate + Citrulline ⇌ PPi + AMP + L-Argininosuccinate in the cytosol. L-Citrulline:L-aspartate ligase (AMP-forming) (EC 6.3.4.5), no gene assigned.
- L-Argininosuccinate → L-Arginine + Fumarate in the cytosol. N-(L-Argininosuccinate) arginie-lyase (EC 4.3.2.1), no gene assigned.
- L-Glutamine + D-fructose-6-phosphate → L-Glutamate + D-Glucosamine phosphate in the cytosol. L-Glutamine:D-fructose-6-phosphate aminotransferase (hexose (EC 2.6.1.16), no gene assigned.
- NADH + NH3 + 2-Oxoglutarate + H+ → H2O + NAD + L-Glutamate in the cytosol. L-Glutamate:NAD+ oxidoreductase (deaminating) (EC 1.4.1.2, 1.4.1.3, 1.4.1.4), no gene assigned.
- NADPH + NH3 + 2-Oxoglutarate + H+ → H2O + NADP + L-Glutamate in the cytosol. L-Glutamate:NADP+ oxidoreductase (deaminating) (EC 1.4.1.3, 1.4.1.4), no gene assigned.
- H2O + 2-Oxosuccinamate → NH3 + Oxaloacetate in the cytosol. 2-Oxosuccinamate amidohydrolase (EC 3.5.1.3), no gene assigned.